AGORA2 Ruminococcus albus 7: Vitamin B2 metabolism
Organism: Ruminococcus albus 7
11 reactions and 10 genes.

reaction | equation | compartment | EC | gene rule | PMID
DB4PS: 3,4-Dihydroxy-2-butanone-4-phosphate synthase | D-ribulose 5-phosphate(2-) → 3,4-dihydroxy-2-butanone 4-phosphate + Formate + H+ | cytosol | 4.1.99.12 | 697329.1.2374_6.peg | -
RBFSa: riboflavin synthase | 4-(1-D-Ribitylamino)-5-aminouracil + 3,4-dihydroxy-2-butanone 4-phosphate → 6,7-Dimethyl-8-(1-D-ribityl)lumazine + 2 H2O + phosphate | cytosol | 2.5.1.9 | 697329.1.2375_8.peg | -
RBFSb: riboflavin synthase | 2 6,7-Dimethyl-8-(1-D-ribityl)lumazine → 4-(1-D-Ribitylamino)-5-aminouracil + Riboflavin | cytosol | 2.5.1.9 | 697329.1.2373_10.peg | -
RBFK: Riboflavin Kinase | ATP + Riboflavin → ADP + FMN + H+ | cytosol | 2.7.1.26 | 697329.1.3798_17_19.peg | -
FMNAT: FMN Adenylyltransferase | ATP + FMN + H+ → FAD + Diphosphate | cytosol | 2.7.7.2 | 697329.1.3798_17_19.peg | -
GTPCII: GTP cyclohydrolase II | GTP + 3 H2O → 2,5-Diamino-6-hydroxy-4-(5-phosphoribosylamino)-pyrimidine + Formate + 2 H+ + Diphosphate | cytosol | 3.5.4.25 | 697329.1.2374_6.peg | -
DHPPDA: diaminohydroxyphosphoribosylaminopyrimidine deaminase | 2,5-Diamino-6-hydroxy-4-(5-phosphoribosylamino)-pyrimidine + H2O + H+ → 5-Amino-6-(5-phosphoribosylamino)uracil + Ammonium | cytosol | 3.5.4.26 | g.242552.CDS.2967 and g.242552.CDS.2967 | -
APRAUR: 5-amino-6-(5-phosphoribosylamino)uracil reductase | 5-Amino-6-(5-phosphoribosylamino)uracil + H+ + NADPH → 5-Amino-6-(5-phosphoribitylamino)uracil + NADP+ | cytosol | 1.1.1.193 | 697329.1.2372_2_5.peg | -
GTPCII2: GTP cyclohydrolase II (25drapp) | GTP + 3 H2O → 2,5-Diamino-6-(ribosylamino)-4-(3H)-pyrimidinone 5-phosphate + Formate + 2 H+ + Diphosphate | cytosol | 3.5.4.25 | 697329.5.peg.2386 | -
DHPPDA2: diaminohydroxyphosphoribosylaminopryrimidine deaminase (25drapp) | 2,5-Diamino-6-(ribosylamino)-4-(3H)-pyrimidinone 5-phosphate + H2O + H+ → 5-Amino-6-(5-phosphoribosylamino)uracil + Ammonium | cytosol | 3.5.4.26 | 697329.1.2372_2_5.peg | -
GTPDPK: GTP diphosphokinase | ATP + GTP → AMP + Guanosine 3-diphosphate 5-triphosphate + H+ | cytosol | 2.7.6.5 | g.242552.CDS.1003 or g.242552.CDS.3271 or g.242552.CDS.3236 | -

Genes: 697329.1.2372_2_5.peg, 697329.1.2374_6.peg, g.242552.CDS.2967, 697329.1.3798_17_19.peg, 697329.5.peg.2386, g.242552.CDS.1003, g.242552.CDS.3271, g.242552.CDS.3236, 697329.1.2375_8.peg, 697329.1.2373_10.peg